Ascorbate and aldarate metabolism in Klebsiella pneumoniae subsp pneumoniae HS11286
Subsystem of AGORA2 Klebsiella pneumoniae subsp pneumoniae HS11286, a genome-scale metabolic model of Klebsiella pneumoniae subsp pneumoniae HS11286, version 2.01. It holds 7 reactions and 9 genes.
Reactions are grouped by the subsystem they have in other AGORA2 strains.

- L-ascorbate-6-phosphate + Water -> 3-keto-L-gulonate-6-phosphate + proton in the cytoplasm. L-ascorbate 6-phosphate lactonase (EC 3.1.1.-), encoded by KPHS_04320.
- 2,5-diketo-D-gluconate + proton + Nicotinamide adenine dinucleotide phosphate - reduced <-> 5-Dehydro-D-gluconate + Nicotinamide adenine dinucleotide phosphate in the cytoplasm. 2,5-diketo-D-gluconate reductase (NADPH), encoded by KPHS_30630 [YP_005227363.1] or KPHS_30620 [YP_005227362.1].
- D-Galactarate -> 5-Dehydro-4-deoxy-D-glucarate + Water in the cytoplasm. galactarate dehydratase (EC 4.2.1.42), encoded by KPHS_46760 or KPHS_35510 or KPHS_01350 [YP_005224435.1] or KPHS_01350 or KPHS_35580.
- 5-Dehydro-4-deoxy-D-glucarate -> 2-Hydroxy-3-oxopropanoate + Pyruvate in the cytoplasm. 5-dehydro-4-deoxyglucarate aldolase (EC 4.1.2.20), encoded by KPHS_46730.
- 2-Hydroxy-3-oxopropanoate + Pyruvate <-> 2-Dehydro-3-deoxy-D-glucarate in the cytoplasm. 2-dehydro-3-deoxyglucarate aldolase (EC 4.1.2.20), encoded by KPHS_46730.
- D-glucarate(2-) -> 5-Dehydro-4-deoxy-D-glucarate + Water in the cytoplasm. glucarate dehydratase (EC 4.2.1.40), encoded by KPHS_42070.
- D-glucarate(2-) -> 2-Dehydro-3-deoxy-D-glucarate + Water in the cytoplasm. D-glucarate hydro-lyase (EC 4.2.1.40), encoded by KPHS_42070.

Genes: KPHS_46730, KPHS_04320, KPHS_30630, KPHS_30620, KPHS_46760, KPHS_35510, KPHS_01350, KPHS_35580, KPHS_42070